AGORA2 Campylobacter coli 1948: genome-scale metabolic model of Campylobacter coli 1948 (version 2.01)
AGORA2 reconstructs the metabolism of human-associated microbes: drafts from KBase/ModelSEED refined with the DEMETER pipeline (Heinken et al. 2023, PMID 36658342).

The model has 1402 reactions, 1433 metabolites and 711 genes. Metabolites by compartment: cytosol 1207, extracellular space 113, periplasm 113.

Subsystems (reactions, genes):
- Transport, periplasmatic: 221, 0
- Glycerophospholipid metabolism: 138, 38
- Exchange/demand reaction: 129, 106
- Fatty acid synthesis: 109, 8
- Nucleotide interconversion: 51, 30
- Lipopolysaccharide biosynthesis: 30, 20
- Arginine and proline metabolism: 29, 33
- Folate metabolism: 29, 23
- Cell wall biosynthesis: 25, 32
- Xenobiotics metabolism: 25, 17
- Valine, leucine, and isoleucine metabolism: 24, 16
- Methionine and cysteine metabolism: 21, 20
- Glycolysis/gluconeogenesis: 21, 22
- Ubiquinone and other terpenoid-quinone biosynthesis: 19, 8
- Citric acid cycle: 18, 20
- Peptide metabolism: 18, 2
- Reactions with no subsystem: 17, 8
- Glycine, serine, alanine, and threonine metabolism: 16, 17
- Biotin metabolism: 15, 6
- Lysine metabolism: 15, 20
- Pyruvate metabolism: 15, 17
- Histidine metabolism: 15, 15
- Terpenoid backbone biosynthesis: 15, 10
- Flavonoid, isoflavonoid, and polyphenol metabolism: 15, 9
- Vitamin B6 metabolism: 13, 12
- Tryptophan metabolism: 13, 21
- CoA synthesis: 12, 11
- Propanoate metabolism: 12, 19
- NAD metabolism: 12, 11
- Miscellaneous: 11, 15
- Vitamin B12 metabolism: 11, 2
- Purine synthesis: 11, 14
- Vitamin B2 metabolism: 11, 11
- Phenylalanine metabolism: 11, 14
- Purine catabolism: 10, 6
- Aminosugar metabolism: 10, 13
- Thiamine metabolism: 10, 14
- Alanine and aspartate metabolism: 10, 13
- Pyrimidine catabolism: 9, 6
- Pyrimidine synthesis: 9, 12
- Glutamate metabolism: 9, 12
- Urea cycle: 8, 8
- Sulfur metabolism: 8, 8
- Heme synthesis: 8, 10
- Fructose and mannose metabolism: 8, 7
- Pentose phosphate pathway: 8, 11
- Glyoxylate and dicarboxylate metabolism: 8, 9
- Beta-alanine metabolism: 7, 9
- Pentose and glucuronate interconversions: 7, 9
- Glutathione metabolism: 7, 4
- Tyrosine metabolism: 6, 9
- Nucleotide sugar metabolism: 6, 10
- Inositol phosphate metabolism: 5, 5
- Unassigned: 5, 5
- N-glycan degradation: 4, 4
- Atrazine degradation: 4, 3
- Phenylpropanoid biosynthesis: 4, 2
- Drug metabolism: 4, 2
- Galactose metabolism: 4, 10
- Bile acid metabolism: 4, 2
- Cholesterol metabolism: 4, 3
- O-glycan degradation: 4, 1
- Vitamin A metabolism: 4, 5
- Zeatin biosynthesis: 3, 3
- Fatty acid oxidation: 3, 6
- Ascorbate and aldarate metabolism: 3, 5
- Tetrahydrobiopterin metabolism: 3, 3
- Methane metabolism: 3, 2
- Geraniol degradation: 3, 4
- Fatty acid biosynthesis: 3, 1
- Others: 3, 4
- ROS detoxification: 3, 10
- Benzoate degradation: 2, 2
- Toluene degradation: 2, 2
- Aminobenzoate degradation: 2, 5
- Steroid metabolism: 2, 2
- Nucleotide salvage pathway: 2, 4
- Squalene and cholesterol synthesis: 2, 3
- Starch and sucrose metabolism: 2, 5
- tRNA Charging: 2, 3
- Taurine and hypotaurine metabolism: 2, 4
- Histone phosphorylation: 2, 4
- Limonene and pinene degradation: 2, 2
- Butanoate metabolism: 1, 1
- Plant polysaccharide degradation: 1, 1
- Transport, extracellular: 1, 0
- C5-branched dibasic acid metabolism: 1, 2
- Nicotine degradation: 1, 1
- Naphthalene degradation: 1, 1
- Cyanoamino acid metabolism: 1, 2
- Oxidative phosphorylation: 1, 2
- Carbon fixation in photosynthetic organisms: 1, 1
- Isoquinoline alkaloid biosynthesis: 1, 1
- Selenoamino acid metabolism: 1, 1
- Bile acid synthesis: 1, 2